Histidine metabolism in an organism or community that the file does not name
Subsystem of gimme_output (diCenzo-GC/Tn-Core), a genome-scale metabolic model of an organism or community that the file does not name. It holds 15 reactions and 23 genes.
The model file names no subsystems; reactions are grouped by the subsystem or pathway that their identifiers have in BiGG, VMH, KEGG or MetaCyc, so a group may be only a fragment of its pathway.

- H2O + 4-Imidazolone-5-propanoate => N-Formimino-L-glutamate in the cytosol. 4-imidazolone-5-propanoate amidohydrolase (EC 3.5.2.7), encoded by smb21166. PROTEIN_ASSOCIATION:hutI;KEGG_RID:R02288;PROTEIN_CLASS:3.5.2.7 Closed in the default model.
- H2O + N-Formimino-L-glutamate => N-Formyl-L-glutamate + NH3 in the cytosol. N-Formimino-L-glutamate iminohydrolase (EC 3.5.3.13), encoded by smc00673. PROTEIN_ASSOCIATION:smc00673;KEGG_RID:R02286;PROTEIN_CLASS:3.5.3.13 Closed in the default model.
- H2O + N-Formyl-L-glutamate => Formate + L-Glutamate in the cytosol. N-Formyl-L-glutamate amidohydrolase (EC 3.5.1.68), encoded by smb21164. PROTEIN_ASSOCIATION:hutG;KEGG_RID:R00525;PROTEIN_CLASS:3.5.1.68 Closed in the default model.
- 2-Oxoglutarate + L-histidinol-phosphate <=> L-Glutamate + imidazole acetol-phosphate in the cytosol. 5-Amino-2-oxopentanoate:2-oxoglutarate aminotransferase (EC 2.6.1.9), encoded by smc03885 and (smc02393 or smc00710 or sma0387). PROTEIN_ASSOCIATION:(hisC2 and (smc02393 or hisC1 or hisC3));KEGG_RID:R03243;PROTEIN_CLASS:2.6.1.9
- 4-Imidazolone-5-propanoate => H2O + Urocanate in the cytosol. 4,5-Dihydro-4-oxo-5-imidazolepropanoate hydro-lyase (EC 4.2.1.49), encoded by smb21163. PROTEIN_ASSOCIATION:hutU;KEGG_RID:R02914;PROTEIN_CLASS:4.2.1.49 Closed in the default model.
- ATP + PRPP => PPi + Phosphoribosyl-ATP in the cytosol. 1-(5-Phospho-D-ribosyl)-ATP:pyrophosphate phosphoribosyl-transferase (EC 2.4.2.17), encoded by smc00917 and smc00918. PROTEIN_ASSOCIATION:(hisG and hisZ);KEGG_RID:R01071;PROTEIN_CLASS:2.4.2.17
- H2O + Phosphoribosyl-ATP => PPi + Phosphoribosyl-AMP in the cytosol. Phosphoribosyl-ATP pyrophosphohydrolase (EC 3.6.1.31), encoded by smc02568 and smc01004. PROTEIN_ASSOCIATION:(hisE and hisI);KEGG_RID:R04035;PROTEIN_CLASS:3.6.1.31
- H2O + Phosphoribosyl-AMP <=> phosphoribosylformiminoaicar-phosphate in the cytosol. 1-(5-phospho-D-ribosyl)-AMP 1,6-hydrolase (EC 3.5.4.19), encoded by smc02568 and smc01004. PROTEIN_ASSOCIATION:(hisE and hisI);KEGG_RID:R04037;PROTEIN_CLASS:3.5.4.19
- phosphoribosylformiminoaicar-phosphate <=> phosphoribulosylformimino-AICAR-phosphate in the cytosol. N-(5'-Phospho-D-ribosylformimino)-5-amino-1- (EC 5.3.1.16), encoded by smc02570. PROTEIN_ASSOCIATION:hisA;KEGG_RID:R04640;PROTEIN_CLASS:5.3.1.16
- L-Glutamine + phosphoribulosylformimino-AICAR-phosphate => H+ + L-Glutamate + AICAR + D-erythro-imidazol-glycerol-phosphate in the cytosol. Imidazole-glycerol-3-phosphate synthase (EC 2.4.2.-, 4.1.3.-, 4.3.2.10), encoded by smc02569 and smc02572. PROTEIN_ASSOCIATION:(hisF and hisH);KEGG_RID:R04558
- D-erythro-imidazol-glycerol-phosphate => H2O + imidazole acetol-phosphate in the cytosol. D-erythro-1-(Imidazol-4-yl)glycerol 3-phosphate hydro-lyase (EC 4.2.1.19), encoded by smc02574. PROTEIN_ASSOCIATION:hisB;KEGG_RID:R03457;PROTEIN_CLASS:4.2.1.19
- H2O + L-histidinol-phosphate => H+ + Phosphate + L-Histidinol in the cytosol. L-Histidinol-phosphate phosphohydrolase (EC 3.1.3.15), encoded by sma0483 or smc04042. PROTEIN_ASSOCIATION:(Sma0483 or Smc04042);KEGG_RID:R03013;PROTEIN_CLASS:3.1.3.15
- NAD + L-Histidinol <=> H+ + NADH + L-Histidinal in the cytosol. L-Histidinol:NAD+ oxidoreductase (EC 1.1.1.23), encoded by sma0398 or smc02307. PROTEIN_ASSOCIATION:(hisD2 or hisD);KEGG_RID:R03012;PROTEIN_CLASS:1.1.1.23
- H2O + NAD + L-Histidinal => 2 H+ + NADH + L-Histidine in the cytosol. L-Histidinal:NAD+ oxidoreductase (EC 1.1.1.23), encoded by sma0398 or smc02307. PROTEIN_ASSOCIATION:(hisD2 or hisD);KEGG_RID:R01163;PROTEIN_CLASS:1.1.1.23
- L-Histidine => NH3 + Urocanate in the cytosol. L-Histidine ammonia-lyase (EC 4.3.1.3), encoded by smb21165 or smc00669 or sma0306. PROTEIN_ASSOCIATION:(hutH or hutH2 or sma0306);KEGG_RID:R01168;PROTEIN_CLASS:4.3.1.3 Closed in the default model.